Vitamin B2 metabolism in Pseudomonas fragi A22
Subsystem of AGORA2 Pseudomonas fragi A22, a genome-scale metabolic model of Pseudomonas fragi A22, version 2.01. It holds 12 reactions and 13 genes.
Reactions are grouped by the subsystem they have in other AGORA2 strains.

reaction | equation | compartment | EC | gene rule | PMID
3,4-Dihydroxy-2-butanone-4-phosphate synthase | D-ribulose 5-phosphate(2-) => 3,4-dihydroxy-2-butanone 4-phosphate + Formate + H+ | cytoplasm | 4.1.99.12 | O5G_RS0100340 and (O5G_RS0100360 or O5G_RS0100340) | -
riboflavin synthase | 4-(1-D-Ribitylamino)-5-aminouracil + 3,4-dihydroxy-2-butanone 4-phosphate => 6,7-Dimethyl-8-(1-D-ribityl)lumazine + 2 H2O + phosphate | cytoplasm | 2.5.1.9 | O5G_RS0105620 or O5G_RS0100345 | -
riboflavin synthase | 2 6,7-Dimethyl-8-(1-D-ribityl)lumazine => 4-(1-D-Ribitylamino)-5-aminouracil + Riboflavin | cytoplasm | 2.5.1.9 | O5G_RS0100335 | -
Riboflavin Kinase | ATP + Riboflavin => ADP + FMN + H+ | cytoplasm | 2.7.1.26 | O5G_RS0101195 and O5G_RS0101195 | -
FMN Adenylyltransferase | ATP + FMN + H+ => FAD + Diphosphate | cytoplasm | 2.7.7.2 | O5G_RS0101195 and O5G_RS0101195 | -
FMN reductase | FMN + H+ + NADH => Reduced FMN + NAD+ | cytoplasm | 1.5.1.29 | O5G_RS0121050 or O5G_RS0122970 | -
Ferroxidase | 4 Fe2+ + 4 H+ + O2 => 4 Fe3+ + 2 H2O | cytoplasm | 1.16.3.1 | O5G_RS0108405 | -
GTP cyclohydrolase II | GTP + 3 H2O => 2,5-Diamino-6-hydroxy-4-(5-phosphoribosylamino)-pyrimidine + Formate + 2 H+ + Diphosphate | cytoplasm | 3.5.4.25 | O5G_RS0100360 or O5G_RS0100340 | -
diaminohydroxyphosphoribosylaminopyrimidine deaminase | 2,5-Diamino-6-hydroxy-4-(5-phosphoribosylamino)-pyrimidine + H2O + H+ => 5-Amino-6-(5-phosphoribosylamino)uracil + Ammonium | cytoplasm | 3.5.4.26 | O5G_RS0100330 and O5G_RS0100330 | -
5-amino-6-(5-phosphoribosylamino)uracil reductase | 5-Amino-6-(5-phosphoribosylamino)uracil + H+ + NADPH => 5-Amino-6-(5-phosphoribitylamino)uracil + NADP+ | cytoplasm | 1.1.1.193 | O5G_RS0100330 | -
GTP diphosphokinase | ATP + GTP => AMP + Guanosine 3-diphosphate 5-triphosphate + H+ | cytoplasm | 2.7.6.5 | O5G_RS0103715 or O5G_RS0115960 | -
5-Nucleotidase (dTMP) | H2O + NMN => phosphate + N-Ribosylnicotinamide | cytoplasm | 3.1.3.35, 3.1.3.5, 3.1.3.89 | O5G_RS0118945 | -